A KEGG organism pathway
Organism: Trichlorobacter lovleyi (Prokaryotes > Bacteria > Thermodesulfobacteriota > Trichlorobacter)
Projected from a reference pathway through KEGG orthologs, so not all of it need apply to this organism.

## Reactions
- Sulfate => Adenylyl sulfate. ATP + Sulfate <=> Diphosphate + Adenylyl sulfate (R00529, EC 2.7.7.4). Catalysed by bifunctional enzyme CysN/CysC: Glov_1068, Glov_1532; sulfate adenylyltransferase subunit 2: Glov_1067, Glov_1531.
- Adenylyl sulfate => 3'-Phosphoadenylyl sulfate. ATP + Adenylyl sulfate <=> ADP + 3'-Phosphoadenylyl sulfate (R00509, EC 2.7.1.25). Catalysed by bifunctional enzyme CysN/CysC: Glov_1068, Glov_1532.
- Hydrogen sulfide => L-Cysteine. O-Acetyl-L-serine + Hydrogen sulfide <=> L-Cysteine + Acetate (R00897, EC 2.5.1.47). Catalysed by cysteine synthase: Glov_3068.

The pathway described above: Sulfur cycle - Trichlorobacter lovleyi
KEGG pathway glo01320
Class: Pathway map

## Modules complete in this genome
- Cysteine biosynthesis, serine => cysteine (M00021)
